Lipids in an organism or community that the file does not name
Subsystem of iNaus (maureencarey/paradigm), a genome-scale metabolic model of an organism or community that the file does not name. It holds 10 reactions.
The model file names no subsystems; reactions are grouped by the subsystem or pathway that their identifiers have in BiGG, VMH, KEGG or MetaCyc, so a group may be only a fragment of its pathway.

1. Fatty acid  CoA ligase  Iso C140
   ATP + CoA + Fatty acid (Iso-C14:0) => AMP + Iso C140 CoA + Diphosphate  (cytoplasm)
   MetaNetX MNXR99146

2. Fatty acid  CoA ligase  anteiso C150
   ATP + CoA + Fatty acid (Anteiso-C15:0) => AMP + Anteiso C150 CoA + Diphosphate  (cytoplasm)
   MetaNetX MNXR99152

3. Fatty acid  CoA ligase  Iso C160
   ATP + CoA + Fatty acid (iso-C16:0) => AMP + Iso C160 CoA + Diphosphate  (cytoplasm)
   MetaNetX MNXR99154

4. Fatty acid  CoA ligase  Iso C170
   ATP + CoA + Fatty acid (Iso-C17:0) => AMP + Iso C170 CoA + Diphosphate  (cytoplasm)
   MetaNetX MNXR99160

5. Fatty acid  CoA ligase  anteiso C170
   ATP + CoA + Fatty acid (Anteiso-C17:0) => AMP + Anteiso C170 CoA + Diphosphate  (cytoplasm)
   MetaNetX MNXR99161

6. Phosphatidate cytidylyltransferase
   0.01 1 2 diacyl sn glycerol 3 phosphate + CTP + H+ => 0.01 CDPdiacylglycerol B subtilis + Diphosphate  (cytoplasm)
   MetaNetX MNXR143280

7. Fatty acid  CoA ligase  anteiso C171
   ATP + CoA + Fatty acid (Anteiso-C17:1) => AMP + Anteiso C171 CoA + Diphosphate  (cytoplasm)
   MetaNetX MNXR99163

8. Fatty acid  CoA ligase  Iso C161
   ATP + CoA + Fatty acid (Iso-C16:1) => AMP + Iso C161 CoA + Diphosphate  (cytoplasm)
   MetaNetX MNXR99157

9. Fatty acid  CoA ligase  Iso C150
   ATP + CoA + Fatty acid (Iso-C15:0) => AMP + Iso C150 CoA + Diphosphate  (cytoplasm)
   MetaNetX MNXR99151

10. Fatty acid  CoA ligase  Iso C171
   ATP + CoA + Fatty acid (Iso-C17:1) => AMP + Iso C171 CoA + Diphosphate  (cytoplasm)
   MetaNetX MNXR99162